KBase model GCF_000723425.2: Nitrogen metabolism
Organism: Mycobacterium marinum E11
7 reactions and 10 genes.
The model file names no subsystems; reactions are grouped by the subsystem or pathway that their identifiers have in BiGG, VMH, KEGG or MetaCyc, so a group may be only a fragment of its pathway.

- 3 NADH + 5 H+ + Nitrite → 2 H2O + 3 NAD + NH3 in the cytosol. ammonium-hydroxide:NADP+ oxidoreductase (EC 1.6.6.-, 1.7.1.15, 1.7.1.4), encoded by MMARE11_RS17510 and nirB [MMARE11_RS02370] and nirD [MMARE11_RS02375].
- H+ + H2CO3 ⇌ H2O + CO2 in the cytosol. carbonate hydro-lyase (carbon-dioxide-forming) (EC 4.2.1.1), encoded by MMARE11_RS06075 and MMARE11_RS24300 and MMARE11_RS19575 and MMARE11_RS02275 and MMARE11_RS24325.
- NADH + 2 O2 + 2 NO ⇌ NAD + H+ + 2 Nitrate in the cytosol. nitric oxide, NAD(P)H2:oxygen oxidoreductase (EC 1.14.12.17), encoded by MMARE11_RS02975.
- NADPH + 2 O2 + 2 NO ⇌ NADP + H+ + 2 Nitrate in the cytosol. nitric oxide, NADPH2:oxygen oxidoreductase (EC 1.14.12.17), encoded by MMARE11_RS02975.
- 3 NADPH + 5 H+ + Nitrite → 2 H2O + 3 NADP + NH3 in the cytosol. Nitrite reductase (NAD(P)H) (EC 1.7.1.4), encoded by nirB [MMARE11_RS02370] or nirD [MMARE11_RS02375].
- H+ + H2CO3 + Cyanate ⇌ CO2 + Carbamate in the cytosol. Cyanate C-N-lyase (EC 4.2.1.104), encoded by cynS [MMARE11_RS04515].
- 2 H+ + Carbamate ⇌ CO2 + NH3 in the cytosol. carbamate hydro-lyase (EC 3.5.1.110, 4.2.1.104), encoded by cynS [MMARE11_RS04515].

Genes: MMARE11_RS17510, nirB, nirD, cynS, MMARE11_RS06075, MMARE11_RS24300, MMARE11_RS19575, MMARE11_RS02275, MMARE11_RS24325, MMARE11_RS02975